Reactions with no subsystem in Streptomyces bingchenggensis (strain BCW-1) (part 5 of 9)
Subsystem of Path2Models BMID000000140313, a genome-scale metabolic model of Streptomyces bingchenggensis (strain BCW-1). It holds 1067 reactions and 1223 genes.

464. MNXR62038_i, EC 1.1.99.-
   chloroacetaldehyde + AH2 ⇌ 2-chloroethanol + an oxidized electron acceptor  (intracellular)

465. donor:hydrogen-peroxide oxidoreductase (MNXR59494_i), EC 1.11.1.16, 1.11.1.21, 1.11.1.7
   2 H2O + an oxidized electron acceptor ⇌ hydrogen peroxide + AH2  (intracellular)
   Genes: MetaCyc_GHKA_1969_MONOMER

466. MNXR62460_i, EC 1.1.1.-
   AH2 + 3-sulfonatopyruvate(2-) ⇌ 3-sulfonatolactate(2-) + an oxidized electron acceptor  (intracellular)

467. MNXR58323_i, EC 1.14.19.-, 1.14.19.6
   2 H2O + linoleate + an oxidized electron acceptor ⇌ AH2 + oleate + dioxygen  (intracellular)
   Genes: MetaCyc_GHKA_4377_MONOMER

468. MNXR62055_i, EC 1.14.-.-
   H2O + 3-demethylubiquinol-8 + an oxidized electron acceptor ⇌ 5-methoxy-2-methyl-3-octaprenylhydroquinone + AH2 + dioxygen  (intracellular)

469. MNXR36762_i, EC 2.1.1.201
   H(+) + 5-methoxy-2-methyl-3-octaprenylhydroquinone + S-adenosyl-L-homocysteine ⇌ S-adenosyl-L-methionine + 6-methoxy-2-octaprenylhydroquinone  (intracellular)

470. MNXR36761_i, EC 1.14.13.-
   H2O + NADP(+) + 6-methoxy-2-octaprenylhydroquinone ⇌ H(+) + 2-methoxy-6-(all-trans-octaprenyl)phenol + dioxygen + NADPH  (intracellular)

471. superoxide:superoxide oxidoreductase (MNXR4893_i), EC 1.15.1.1
   2 H(+) + 2 superoxide ⇌ hydrogen peroxide + dioxygen  (intracellular)
   Genes: MetaCyc_GHKA_1258_MONOMER or MetaCyc_GHKA_2515_MONOMER or MetaCyc_GHKA_3954_MONOMER or MetaCyc_GHKA_5197_MONOMER

472. D-Amino-acid:oxygen oxidoreductase (deaminating) (MNXR14787_i), EC 1.4.3.2, 1.4.3.3
   H2O + dioxygen + a D-amino acid ⇌ NH4(+) + hydrogen peroxide + a 2-oxocarboxylate  (intracellular)
   Genes: MetaCyc_GHKA_2646_MONOMER

473. (S)-2-Hydroxy-acid:oxygen 2-oxidoreductase (MNXR14788_i), EC 1.1.3.15
   hydrogen peroxide + a 2-oxocarboxylate ⇌ a (2S)-2-hydroxycarboxylate + dioxygen  (intracellular)
   Genes: MetaCyc_GHKA_4807_MONOMER

474. R09996 (MNXR21517_i)
   dioxygen + dinitrogen ⇌ 2 nitric oxide  (intracellular)

475. MNXR21085_i
   H(+) + 2-hydroxy-5-carboxymuconate-6-semialdehyde ⇌ 3,4-dihydroxybenzoate + dioxygen  (intracellular)

476. alkane,reduced-flavoprotein:oxygen oxidoreductase (RH-hydroxylating) (MNXR59606_i), EC 1.14.14.1
   H2O + an oxidized flavoprotein + a primary alcohol ⇌ a reduced flavoprotein + A + dioxygen  (intracellular)
   Genes: MetaCyc_GHKA_149_MONOMER or MetaCyc_GHKA_150_MONOMER or MetaCyc_GHKA_201_MONOMER or MetaCyc_GHKA_223_MONOMER or MetaCyc_GHKA_250_MONOMER or MetaCyc_GHKA_251_MONOMER or MetaCyc_GHKA_380_MONOMER or MetaCyc_GHKA_423_MONOMER or MetaCyc_GHKA_526_MONOMER or MetaCyc_GHKA_654_MONOMER or MetaCyc_GHKA_707_MONOMER or MetaCyc_GHKA_827_MONOMER or MetaCyc_GHKA_1381_MONOMER or MetaCyc_GHKA_1747_MONOMER or MetaCyc_GHKA_1777_MONOMER or MetaCyc_GHKA_1853_MONOMER or MetaCyc_GHKA_1882_MONOMER or MetaCyc_GHKA_2622_MONOMER or MetaCyc_GHKA_2623_MONOMER or MetaCyc_GHKA_2756_MONOMER or MetaCyc_GHKA_3262_MONOMER or MetaCyc_GHKA_4600_MONOMER or MetaCyc_GHKA_4626_MONOMER or MetaCyc_GHKA_5245_MONOMER or MetaCyc_GHKA_5539_MONOMER or MetaCyc_GHKA_5724_MONOMER or MetaCyc_GHKA_6113_MONOMER or MetaCyc_GHKA_6204_MONOMER or MetaCyc_GHKA_7270_MONOMER or MetaCyc_GHKA_7399_MONOMER or MetaCyc_GHKA_7666_MONOMER or MetaCyc_GHKA_7669_MONOMER or MetaCyc_GHKA_7789_MONOMER or MetaCyc_GHKA_8480_MONOMER or MetaCyc_GHKA_8969_MONOMER or MetaCyc_GHKA_9317_MONOMER or MetaCyc_GHKA_9340_MONOMER or MetaCyc_GHKA_9754_MONOMER or MetaCyc_GHKA_9762_MONOMER

477. MNXR61703_i, EC 3.2.1.25
   H2O + beta-D-mannoside ⇌ beta-D-mannose + A  (intracellular)
   Genes: MetaCyc_GHKA_936_MONOMER

478. MNXR62547_i, EC 3.2.1.22
   A + alpha-D-galactose ⇌ H2O + alpha-D-galactoside  (intracellular)
   Genes: MetaCyc_GHKA_1331_MONOMER or MetaCyc_GHKA_2023_MONOMER or MetaCyc_GHKA_2102_MONOMER or MetaCyc_GHKA_2209_MONOMER or MetaCyc_GHKA_2591_MONOMER or MetaCyc_GHKA_7415_MONOMER or MetaCyc_GHKA_9860_MONOMER

479. MNXR61712_i, EC 3.2.1.52
   an N-acetyl-β-D-hexosaminide + H2O ⇌ an N-acetyl-β-D-hexosamine + A  (intracellular)
   Genes: MetaCyc_GHKA_6987_MONOMER

480. MNXR57437_i, EC 1.11.2.3
   A + alkyl hydroperoxide ⇌ 2 a primary alcohol  (intracellular)
   Genes: MetaCyc_GHKA_1758_MONOMER or MetaCyc_GHKA_1969_MONOMER

481. Acetic-ester acetylhydrolase (MNXR59172_i), EC 3.1.1.6
   H2O + acetyl ester ⇌ H(+) + acetate + a primary alcohol  (intracellular)
   Genes: MetaCyc_GHKA_9877_MONOMER

482. MNXR62107_i, EC 1.8.1.-
   H2O + NAD(+) + a primary alcohol ⇌ H(+) + NADH(2-) + alkyl hydroperoxide  (intracellular)
   Genes: MetaCyc_GHKA_1050_MONOMER or MetaCyc_GHKA_2291_MONOMER or MetaCyc_GHKA_4207_MONOMER or MetaCyc_GHKA_4208_MONOMER

483. MNXR23949_i, EC 1.3.1.9
   H(+) + NADH(2-) + a trans hex-2-enoyl-[acp] ⇌ a hexanoyl-[acp] + NAD(+)  (intracellular)

484. MNXR23866_i, EC 1.3.1.39
   H(+) + NADPH + a trans hex-2-enoyl-[acp] ⇌ NADP(+) + a hexanoyl-[acp]  (intracellular)
   Genes: MetaCyc_GHKA_1735_MONOMER

485. MNXR63793_i, EC 2.3.1.41
   H(+) + a hexanoyl-[acp] + malonyl-CoA ⇌ CoA + CO(2) + a 3-oxo-octanoyl-[acp]  (intracellular)
   Genes: MetaCyc_GHKA_321_MONOMER or MetaCyc_GHKA_524_MONOMER or MetaCyc_GHKA_981_MONOMER or MetaCyc_GHKA_1031_MONOMER or MetaCyc_GHKA_1947_MONOMER or MetaCyc_GHKA_1979_MONOMER or MetaCyc_GHKA_2212_MONOMER or MetaCyc_GHKA_2503_MONOMER or MetaCyc_GHKA_2611_MONOMER or MetaCyc_GHKA_2612_MONOMER or MetaCyc_GHKA_6438_MONOMER or MetaCyc_GHKA_6911_MONOMER or MetaCyc_GHKA_6912_MONOMER or MetaCyc_GHKA_7528_MONOMER or MetaCyc_GHKA_7530_MONOMER or MetaCyc_GHKA_9739_MONOMER

486. MNXR37881_i, EC 2.3.1.41
   CO(2) + a 3-oxo-octanoyl-[acp] + holo-[acyl-carrier protein] ⇌ a malonyl-[acp] + a hexanoyl-[acp]  (intracellular)

487. MNXR64084_i, EC 2.3.1.41
   a cis-delta15-C34:1-[acp] + a malonyl-[acp] ⇌ a cis-delta17-3-oxo-C36:1-[acp] + CO(2) + holo-[acyl-carrier protein]  (intracellular)

488. MNXR64033_i, EC 2.3.1.41
   a cis-delta7-C26:1-[acp] + a malonyl-[acp] ⇌ a cis-delta9-3-oxo-C28:1-[acp] + CO(2) + holo-[acyl-carrier protein]  (intracellular)

489. RXN3O-1803
   a palmitoyl-[acp] + a malonyl-[acp] ⇌ a 3-oxo-stearoyl-[acp] + CO(2) + holo-[acyl-carrier protein]  (intracellular)

490. MNXR63788_i, EC 2.3.1.41
   H(+) + a palmitoyl-[acp] + malonyl-CoA ⇌ a 3-oxo-stearoyl-[acp] + CoA + CO(2)  (intracellular)
   Genes: MetaCyc_GHKA_321_MONOMER or MetaCyc_GHKA_524_MONOMER or MetaCyc_GHKA_981_MONOMER or MetaCyc_GHKA_1031_MONOMER or MetaCyc_GHKA_1947_MONOMER or MetaCyc_GHKA_1979_MONOMER or MetaCyc_GHKA_2212_MONOMER or MetaCyc_GHKA_2503_MONOMER or MetaCyc_GHKA_2611_MONOMER or MetaCyc_GHKA_2612_MONOMER or MetaCyc_GHKA_6438_MONOMER or MetaCyc_GHKA_6911_MONOMER or MetaCyc_GHKA_6912_MONOMER or MetaCyc_GHKA_7528_MONOMER or MetaCyc_GHKA_7530_MONOMER or MetaCyc_GHKA_9739_MONOMER

491. MNXR64061_i, EC 6.4.1.3
   H(+) + 2-carboxyl-cerotoyl-CoA ⇌ hexacosanoyl-CoA + CO(2)  (intracellular)
   Genes: MetaCyc_GHKA_4902_MONOMER or MetaCyc_GHKA_4903_MONOMER or MetaCyc_GHKA_6990_MONOMER or MetaCyc_GHKA_6991_MONOMER

492. N-carbamoyl-L-amino acid amidohydrolase (MNXR16285_i), EC 3.5.1.87
   CO(2) + NH4(+) + an L-amino acid ⇌ N-carbamoyl-L-amino acid + H2O  (intracellular)
   Genes: MetaCyc_GHKA_390_MONOMER

493. MNXR62395_i, EC 2.3.1.194
   H(+) + acetyl-CoA(4-) + malonyl-CoA ⇌ CoA + CO(2) + acetoacetyl-CoA  (intracellular)
   Genes: MetaCyc_GHKA_1993_MONOMER

494. MNXR64155_i, EC 2.8.3.5
   acetoacetate + succinyl-CoA ⇌ succinate(2-) + acetoacetyl-CoA  (intracellular)
   Genes: MetaCyc_GHKA_7346_MONOMER

495. MNXR61851_i, EC 2.3.1.9
   CoA + acetoacetyl-CoA ⇌ 2 acetyl-CoA(4-)  (intracellular)
   Genes: MetaCyc_GHKA_1086_MONOMER or MetaCyc_GHKA_1736_MONOMER or MetaCyc_GHKA_2655_MONOMER or MetaCyc_GHKA_3103_MONOMER or MetaCyc_GHKA_3775_MONOMER or MetaCyc_GHKA_4578_MONOMER or MetaCyc_GHKA_7639_MONOMER or MetaCyc_GHKA_9920_MONOMER

496. MNXR21332_i, EC 2.3.1.16
   CoA + 4-hydroxybenzoyl-acetyl-CoA ⇌ acetyl-CoA(4-) + 4-hydroxybenzoyl-CoA(4-)  (intracellular)
   Genes: MetaCyc_GHKA_5578_MONOMER or MetaCyc_GHKA_7345_MONOMER or MetaCyc_GHKA_8732_MONOMER

497. MNXR63113_i, EC 2.3.1.16
   CoA + 3-oxodecanoyl-CoA ⇌ acetyl-CoA(4-) + octanoyl-CoA(4-)  (intracellular)
   Genes: MetaCyc_GHKA_5578_MONOMER or MetaCyc_GHKA_7345_MONOMER or MetaCyc_GHKA_8732_MONOMER

498. MNXR22325_i, EC 2.3.1.16
   CoA + 3,22-dioxochol-4-en-24-oyl-CoA ⇌ acetyl-CoA(4-) + 3-oxo-23,24-bisnorchol-4-en-22-oyl-CoA  (intracellular)
   Genes: MetaCyc_GHKA_5578_MONOMER or MetaCyc_GHKA_7345_MONOMER or MetaCyc_GHKA_8732_MONOMER

499. MNXR62678_i, EC 1.3.99.-
   3-oxo-23,24-bisnorchol-4-en-22-oyl-CoA + an oxidized electron acceptor ⇌ 3-oxo-23,24-bisnorchol-4,17(20)-dien-22-oyl-CoA + AH2  (intracellular)

500. MNXR62671_i, EC 1.3.99.-
   AH2 + 3-oxocholest-4,24-dien-26-oyl-CoA ⇌ 3-oxocholest-4-en-26-oyl-CoA + an oxidized electron acceptor  (intracellular)

501. MNXR62670_i, EC 6.2.1.3
   2 H(+) + 3-oxocholest-4-en-26-oate + CoA + ATP ⇌ diphosphate(3-) + AMP + 3-oxocholest-4-en-26-oyl-CoA  (intracellular)
   Genes: MetaCyc_GHKA_525_MONOMER or MetaCyc_GHKA_710_MONOMER or MetaCyc_GHKA_995_MONOMER or MetaCyc_GHKA_1090_MONOMER or MetaCyc_GHKA_1095_MONOMER or MetaCyc_GHKA_2751_MONOMER or MetaCyc_GHKA_3139_MONOMER or MetaCyc_GHKA_3189_MONOMER or MetaCyc_GHKA_3217_MONOMER or MetaCyc_GHKA_3293_MONOMER or MetaCyc_GHKA_4574_MONOMER or MetaCyc_GHKA_5300_MONOMER or MetaCyc_GHKA_6341_MONOMER or MetaCyc_GHKA_6371_MONOMER or MetaCyc_GHKA_6921_MONOMER or MetaCyc_GHKA_7228_MONOMER or MetaCyc_GHKA_7723_MONOMER or MetaCyc_GHKA_7786_MONOMER or MetaCyc_GHKA_7909_MONOMER or MetaCyc_GHKA_8735_MONOMER or MetaCyc_GHKA_9346_MONOMER or MetaCyc_GHKA_9915_MONOMER

502. Deoxynucleoside triphosphate:DNA deoxynucleotidyltransferase (MNXR59141_i), EC 2.7.7.31, 2.7.7.49, 2.7.7.7
   2'-deoxyribonucleoside triphosphate + DNA ⇌ diphosphate(3-) + DNA  (intracellular)
   Genes: MetaCyc_GHKA_111_MONOMER or MetaCyc_GHKA_2416_MONOMER or MetaCyc_GHKA_3055_MONOMER or MetaCyc_GHKA_5160_MONOMER or MetaCyc_GHKA_5423_MONOMER or MetaCyc_GHKA_5915_MONOMER or MetaCyc_GHKA_7224_MONOMER or MetaCyc_GHKA_7976_MONOMER or MetaCyc_GHKA_8060_MONOMER or MetaCyc_GHKA_8239_MONOMER or MetaCyc_GHKA_8357_MONOMER or MetaCyc_GHKA_8823_MONOMER or MetaCyc_GHKA_888_MONOMER or MetaCyc_GHKA_1464_MONOMER or MetaCyc_GHKA_9688_MONOMER or MetaCyc_GHKA_9690_MONOMER

503. MNXR37948_i, EC 3.1.11.-
   DNA ⇌ a nucleoside monophosphate  (intracellular)
   Genes: MetaCyc_GHKA_8823_MONOMER

504. 5'-ribonucleotide phosphohydrolase (MNXR36394_i), EC 3.1.3.31, 3.1.3.5
   H2O + a nucleoside monophosphate ⇌ ribonucleoside + phosphate  (intracellular)
   Genes: MetaCyc_GHKA_5049_MONOMER

505. MNXR61639_i, EC 3.1.13.3
   H2O + oligonucleotide ⇌ a nucleoside monophosphate  (intracellular)
   Genes: MetaCyc_GHKA_6979_MONOMER

506. MNXR36946_i, EC 3.6.1.19
   H2O + ribonucleoside triphosphate ⇌ H(+) + diphosphate(3-) + a nucleoside monophosphate  (intracellular)
   Genes: MetaCyc_GHKA_4602_MONOMER

507. MNXR36846_i, EC 3.1.11.2
   DNA ⇌ DNA + a nucleoside monophosphate  (intracellular)
   Genes: MetaCyc_GHKA_4455_MONOMER

508. MNXR61637_i, EC 3.1.11.6
   H2O + single-stranded DNA ⇌ a single-stranded oligodeoxyribonucleotide + a nucleoside monophosphate  (intracellular)
   Genes: MetaCyc_GHKA_4184_MONOMER or MetaCyc_GHKA_4185_MONOMER

509. MNXR61655_i, EC 3.1.26.4
   H2O + a RNA-DNA hybrid ⇌ DNA + a nucleoside monophosphate  (intracellular)
   Genes: MetaCyc_GHKA_870_MONOMER or MetaCyc_GHKA_3320_MONOMER or MetaCyc_GHKA_7702_MONOMER

510. MNXR38002_i, EC 3.1.13.5
   a tRNA precursor with a short 3' extension ⇌ an uncharged tRNA + a nucleoside monophosphate  (intracellular)
   Genes: MetaCyc_GHKA_3102_MONOMER

511. MNXR38000_i, EC 2.7.7.56
   ribonucleoside diphosphate + an uncharged tRNA ⇌ a tRNA precursor with a short 3' extension + phosphate  (intracellular)
   Genes: MetaCyc_GHKA_6752_MONOMER

512. MNXR19665_i, EC 3.1.26.5
   a tRNA precursor with a 5' extension and a short 3' extension ⇌ a single-stranded RNA + a tRNA precursor with a short 3' extension  (intracellular)
   Genes: MetaCyc_GHKA_5420_MONOMER or MetaCyc_GHKA_7239_MONOMER or MetaCyc_GHKA_9009_MONOMER

513. MNXR24323_i, EC 3.1.26.12
   RNase G degradation substrate mRNA ⇌ 2 a single-stranded RNA  (intracellular)
   Genes: MetaCyc_GHKA_7239_MONOMER or MetaCyc_GHKA_9009_MONOMER

514. MNXR19661_i, EC 3.1.26.12
   RNase E degradation substrate mRNA ⇌ a single-stranded RNA  (intracellular)
   Genes: MetaCyc_GHKA_7239_MONOMER or MetaCyc_GHKA_9009_MONOMER

515. MNXR24321_i, EC 3.1.26.12
   RNase E mRNA processing substrate ⇌ RNase E processing product mRNA + a single-stranded RNA  (intracellular)
   Genes: MetaCyc_GHKA_7239_MONOMER or MetaCyc_GHKA_9009_MONOMER

516. MNXR24322_i, EC 3.1.26.12
   5S rRNA + 2 a single-stranded RNA ⇌ 9S rRNA  (intracellular)
   Genes: MetaCyc_GHKA_7239_MONOMER or MetaCyc_GHKA_9009_MONOMER

517. MNXR19663_i, EC 3.1.26.3
   RNase III mRNA processing substrate ⇌ RNase III processing product mRNA + 2 a single-stranded RNA  (intracellular)
   Genes: MetaCyc_GHKA_3507_MONOMER or MetaCyc_GHKA_7239_MONOMER or MetaCyc_GHKA_9009_MONOMER

518. MNXR24308_i, EC 3.1.26.5
   a tRNA precursor with a 5' extension ⇌ a single-stranded RNA + an uncharged tRNA  (intracellular)
   Genes: MetaCyc_GHKA_5420_MONOMER or MetaCyc_GHKA_7239_MONOMER or MetaCyc_GHKA_9009_MONOMER

519. MNXR61640_i, EC 3.1.13.5
   a nucleoside monophosphate + polynucleotide ⇌ a tRNA precursor  (intracellular)
   Genes: MetaCyc_GHKA_3102_MONOMER

520. MNXR38001_i, EC 3.1.13.5
   a tRNA precursor with a 5' extension and a short 3' extension ⇌ a tRNA precursor with a 5' extension + a nucleoside monophosphate  (intracellular)
   Genes: MetaCyc_GHKA_3102_MONOMER

521. MNXR37999_i, EC 2.7.7.56
   ribonucleoside diphosphate + a tRNA precursor with a 5' extension ⇌ a tRNA precursor with a 5' extension and a short 3' extension + phosphate  (intracellular)
   Genes: MetaCyc_GHKA_6752_MONOMER

522. MNXR24313_i, EC 3.1.26.12
   a polycistronic tRNA precursor ⇌ a tRNA precursor with a 5' extension and a short 3' extension + a polycistronic tRNA precursor  (intracellular)
   Genes: MetaCyc_GHKA_7239_MONOMER or MetaCyc_GHKA_9009_MONOMER

523. MNXR37998_i, EC 3.1.13.1
   a tRNA precursor with a 5' extension and a long 3' trailer ⇌ a tRNA precursor with a 5' extension and a short 3' extension + a nucleoside monophosphate  (intracellular)
   Genes: MetaCyc_GHKA_7239_MONOMER or MetaCyc_GHKA_9009_MONOMER

524. MNXR36848_i, EC 3.1.13.1
   a nucleoside monophosphate ⇌ RNase II degradation substrate mRNA  (intracellular)
   Genes: MetaCyc_GHKA_7239_MONOMER or MetaCyc_GHKA_9009_MONOMER

525. MNXR37944_i, EC 3.1.13.1
   a tRNA precursor with a 5' extension and a long 3' trailer ⇌ a tRNA precursor with a 5' extension + a nucleoside monophosphate  (intracellular)
   Genes: MetaCyc_GHKA_7239_MONOMER

526. MNXR24306_i, EC 3.1.26.12
   a polycistronic tRNA precursor ⇌ a polycistronic tRNA precursor + a tRNA precursor with a 5' extension and a long 3' trailer  (intracellular)
   Genes: MetaCyc_GHKA_7239_MONOMER or MetaCyc_GHKA_9009_MONOMER

527. MNXR61738_i, EC 3.2.2.21
   DNA + an alkylated nucleobase ⇌ an alkylated DNA + H2O  (intracellular)
   Genes: MetaCyc_GHKA_8283_MONOMER or MetaCyc_GHKA_8290_MONOMER

528. MNXR36914_i, EC 3.2.2.23
   DNA + 2,6-diamino-5-formamido-4-hydroxypyrimidine ⇌ a DNA containing ring-opened 7-methylguanine + H2O  (intracellular)
   Genes: MetaCyc_GHKA_1757_MONOMER or MetaCyc_GHKA_3506_MONOMER or MetaCyc_GHKA_9149_MONOMER

529. MNXR61646_i, EC 3.1.21.4, 3.1.21.5
   H2O + DNA ⇌ a double stranded DNA with 5'-terminal phosphate  (intracellular)
   Genes: MetaCyc_GHKA_5824_MONOMER

530. MNXR55353_i, EC 6.2.1.3
   diphosphate(3-) + (Z)-15-tetracosenoyl-CoA + AMP ⇌ CoA + ATP + nervonate  (intracellular)
   Genes: MetaCyc_GHKA_525_MONOMER or MetaCyc_GHKA_710_MONOMER or MetaCyc_GHKA_995_MONOMER or MetaCyc_GHKA_1090_MONOMER or MetaCyc_GHKA_1095_MONOMER or MetaCyc_GHKA_2751_MONOMER or MetaCyc_GHKA_3139_MONOMER or MetaCyc_GHKA_3189_MONOMER or MetaCyc_GHKA_3217_MONOMER or MetaCyc_GHKA_3293_MONOMER or MetaCyc_GHKA_4574_MONOMER or MetaCyc_GHKA_5300_MONOMER or MetaCyc_GHKA_6341_MONOMER or MetaCyc_GHKA_6371_MONOMER or MetaCyc_GHKA_6921_MONOMER or MetaCyc_GHKA_7228_MONOMER or MetaCyc_GHKA_7723_MONOMER or MetaCyc_GHKA_7786_MONOMER or MetaCyc_GHKA_7909_MONOMER or MetaCyc_GHKA_8735_MONOMER or MetaCyc_GHKA_9346_MONOMER or MetaCyc_GHKA_9915_MONOMER

531. RXN66-484
   pristanate + CoA + ATP ⇌ pristanoyl-CoA + diphosphate(3-) + AMP  (intracellular)
   Genes: MetaCyc_GHKA_525_MONOMER or MetaCyc_GHKA_710_MONOMER or MetaCyc_GHKA_995_MONOMER or MetaCyc_GHKA_1090_MONOMER or MetaCyc_GHKA_1095_MONOMER or MetaCyc_GHKA_2751_MONOMER or MetaCyc_GHKA_3139_MONOMER or MetaCyc_GHKA_3189_MONOMER or MetaCyc_GHKA_3217_MONOMER or MetaCyc_GHKA_3293_MONOMER or MetaCyc_GHKA_4574_MONOMER or MetaCyc_GHKA_5300_MONOMER or MetaCyc_GHKA_6341_MONOMER or MetaCyc_GHKA_6371_MONOMER or MetaCyc_GHKA_6921_MONOMER or MetaCyc_GHKA_7228_MONOMER or MetaCyc_GHKA_7723_MONOMER or MetaCyc_GHKA_7786_MONOMER or MetaCyc_GHKA_7909_MONOMER or MetaCyc_GHKA_8735_MONOMER or MetaCyc_GHKA_9346_MONOMER or MetaCyc_GHKA_9915_MONOMER

532. RXN66-480
   phytenate: C20H37O2 + ATP + CoA ⇌ phytenoyl-CoA: C41H68N7O17P3S + AMP + diphosphate(3-)  (intracellular)
   Genes: MetaCyc_GHKA_525_MONOMER or MetaCyc_GHKA_710_MONOMER or MetaCyc_GHKA_995_MONOMER or MetaCyc_GHKA_1090_MONOMER or MetaCyc_GHKA_1095_MONOMER or MetaCyc_GHKA_2751_MONOMER or MetaCyc_GHKA_3139_MONOMER or MetaCyc_GHKA_3189_MONOMER or MetaCyc_GHKA_3217_MONOMER or MetaCyc_GHKA_3293_MONOMER or MetaCyc_GHKA_4574_MONOMER or MetaCyc_GHKA_5300_MONOMER or MetaCyc_GHKA_6341_MONOMER or MetaCyc_GHKA_6371_MONOMER or MetaCyc_GHKA_6921_MONOMER or MetaCyc_GHKA_7228_MONOMER or MetaCyc_GHKA_7723_MONOMER or MetaCyc_GHKA_7786_MONOMER or MetaCyc_GHKA_7909_MONOMER or MetaCyc_GHKA_8735_MONOMER or MetaCyc_GHKA_9346_MONOMER or MetaCyc_GHKA_9915_MONOMER

533. MNXR1994_i, EC 6.2.1.3
   caprate + CoA + ATP ⇌ diphosphate(3-) + AMP + decanoyl-CoA  (intracellular)
   Genes: MetaCyc_GHKA_525_MONOMER or MetaCyc_GHKA_710_MONOMER or MetaCyc_GHKA_995_MONOMER or MetaCyc_GHKA_1090_MONOMER or MetaCyc_GHKA_1095_MONOMER or MetaCyc_GHKA_2751_MONOMER or MetaCyc_GHKA_3139_MONOMER or MetaCyc_GHKA_3189_MONOMER or MetaCyc_GHKA_3217_MONOMER or MetaCyc_GHKA_3293_MONOMER or MetaCyc_GHKA_4574_MONOMER or MetaCyc_GHKA_5300_MONOMER or MetaCyc_GHKA_6341_MONOMER or MetaCyc_GHKA_6371_MONOMER or MetaCyc_GHKA_6921_MONOMER or MetaCyc_GHKA_7228_MONOMER or MetaCyc_GHKA_7723_MONOMER or MetaCyc_GHKA_7786_MONOMER or MetaCyc_GHKA_7909_MONOMER or MetaCyc_GHKA_8735_MONOMER or MetaCyc_GHKA_9346_MONOMER or MetaCyc_GHKA_9915_MONOMER

534. MNXR2010_i, EC 6.2.1.3
   diphosphate(3-) + AMP + oleoyl-CoA(4-) ⇌ CoA + ATP + oleate  (intracellular)
   Genes: MetaCyc_GHKA_525_MONOMER or MetaCyc_GHKA_710_MONOMER or MetaCyc_GHKA_995_MONOMER or MetaCyc_GHKA_1090_MONOMER or MetaCyc_GHKA_1095_MONOMER or MetaCyc_GHKA_2751_MONOMER or MetaCyc_GHKA_3139_MONOMER or MetaCyc_GHKA_3189_MONOMER or MetaCyc_GHKA_3217_MONOMER or MetaCyc_GHKA_3293_MONOMER or MetaCyc_GHKA_4574_MONOMER or MetaCyc_GHKA_5300_MONOMER or MetaCyc_GHKA_6341_MONOMER or MetaCyc_GHKA_6371_MONOMER or MetaCyc_GHKA_6921_MONOMER or MetaCyc_GHKA_7228_MONOMER or MetaCyc_GHKA_7723_MONOMER or MetaCyc_GHKA_7786_MONOMER or MetaCyc_GHKA_7909_MONOMER or MetaCyc_GHKA_8735_MONOMER or MetaCyc_GHKA_9346_MONOMER or MetaCyc_GHKA_9915_MONOMER

535. MNXR22988_i, EC 6.2.1.3
   diphosphate(3-) + AMP + acyl-CoA ⇌ CoA + ATP + oleate  (intracellular)
   Genes: MetaCyc_GHKA_525_MONOMER or MetaCyc_GHKA_710_MONOMER or MetaCyc_GHKA_995_MONOMER or MetaCyc_GHKA_1090_MONOMER or MetaCyc_GHKA_1095_MONOMER or MetaCyc_GHKA_2751_MONOMER or MetaCyc_GHKA_3139_MONOMER or MetaCyc_GHKA_3189_MONOMER or MetaCyc_GHKA_3217_MONOMER or MetaCyc_GHKA_3293_MONOMER or MetaCyc_GHKA_4574_MONOMER or MetaCyc_GHKA_5300_MONOMER or MetaCyc_GHKA_6341_MONOMER or MetaCyc_GHKA_6371_MONOMER or MetaCyc_GHKA_6921_MONOMER or MetaCyc_GHKA_7228_MONOMER or MetaCyc_GHKA_7723_MONOMER or MetaCyc_GHKA_7786_MONOMER or MetaCyc_GHKA_7909_MONOMER or MetaCyc_GHKA_8735_MONOMER or MetaCyc_GHKA_9346_MONOMER or MetaCyc_GHKA_9915_MONOMER

536. MNXR22237_i, EC 3.1.1.1
   H2O + an all-trans-retinyl ester ⇌ oleate + all-trans-retinol  (intracellular)
   Genes: MetaCyc_GHKA_7322_MONOMER or MetaCyc_GHKA_7454_MONOMER or MetaCyc_GHKA_7710_MONOMER or MetaCyc_GHKA_8768_MONOMER or MetaCyc_GHKA_9274_MONOMER

537. MNXR36854_i, EC 3.1.2.14
   H2O + an oleoyl-[acp] ⇌ oleate + holo-[acyl-carrier protein]  (intracellular)

538. MNXR64018_i, EC 2.3.1.41
   a cis-delta19-C38:1-[acp] + a malonyl-[acp] ⇌ a cis-delta21-3-oxo-C40:1-[acp] + CO(2) + holo-[acyl-carrier protein]  (intracellular)

539. MNXR37883_i, EC 2.3.1.41
   CO(2) + a 3-oxo-dodecanoyl-[acp] + holo-[acyl-carrier protein] ⇌ a decanoyl-[acp] + a malonyl-[acp]  (intracellular)

540. MNXR23951_i, EC 1.3.1.9
   H(+) + NADH(2-) + a trans-Δ2-decenoyl-[acp] ⇌ a decanoyl-[acp] + NAD(+)  (intracellular)

541. MNXR23872_i, EC 1.3.1.39
   H(+) + NADPH + a trans-Δ2-decenoyl-[acp] ⇌ NADP(+) + a decanoyl-[acp]  (intracellular)
   Genes: MetaCyc_GHKA_1735_MONOMER

542. MNXR63795_i, EC 2.3.1.41
   H(+) + a decanoyl-[acp] + malonyl-CoA ⇌ CoA + CO(2) + a 3-oxo-dodecanoyl-[acp]  (intracellular)
   Genes: MetaCyc_GHKA_321_MONOMER or MetaCyc_GHKA_524_MONOMER or MetaCyc_GHKA_981_MONOMER or MetaCyc_GHKA_1031_MONOMER or MetaCyc_GHKA_1947_MONOMER or MetaCyc_GHKA_1979_MONOMER or MetaCyc_GHKA_2212_MONOMER or MetaCyc_GHKA_2503_MONOMER or MetaCyc_GHKA_2611_MONOMER or MetaCyc_GHKA_2612_MONOMER or MetaCyc_GHKA_6438_MONOMER or MetaCyc_GHKA_6911_MONOMER or MetaCyc_GHKA_6912_MONOMER or MetaCyc_GHKA_7528_MONOMER or MetaCyc_GHKA_7530_MONOMER or MetaCyc_GHKA_9739_MONOMER

543. 2-oxo-acid carboxy-lyase (aldehyde-forming) (MNXR14641_i), EC 4.1.1.1
   H(+) + a 2-oxocarboxylate ⇌ CO(2) + aldehyde  (intracellular)
   Genes: MetaCyc_GHKA_1528_MONOMER or MetaCyc_GHKA_6129_MONOMER or MetaCyc_GHKA_6896_MONOMER or MetaCyc_GHKA_6897_MONOMER

544. MNXR55115_i, EC 3.5.1.6
   H(+) + H(+) + 3-ureido-isobutyrate + H2O ⇌ CO(2) + NH4(+) + (R)-3-aminoisobutyric acid zwitterion  (intracellular)

545. MNXR62608_i, EC 4.1.1.32
   CO(2) + phosphoenolpyruvate + IDP ⇌ ITP(3-) + oxaloacetate  (intracellular)
   Genes: MetaCyc_GHKA_4286_MONOMER or MetaCyc_GHKA_4376_MONOMER

546. MNXR52452_i, EC 1.1.5.4
   a menaquinol + oxaloacetate ⇌ a menaquinone + (S)-malate  (intracellular)

547. MNXR52433_i, EC 1.7.2.3
   H2O + trimethylamine + a menaquinone ⇌ H(+) + a menaquinol + trimethylamine N-oxide  (intracellular)
   Genes: MetaCyc_GHKA_8878_MONOMER

548. MNXR52112_i, EC 1.3.5.4
   succinate(2-) + a menaquinone ⇌ a menaquinol + fumarate(2-)  (intracellular)
   Genes: MetaCyc_GHKA_319_MONOMER or MetaCyc_GHKA_4165_MONOMER or MetaCyc_GHKA_7107_MONOMER

549. MNXR52426_i, EC 1.7.5.1
   2 H(+) + nitrite + H2O + a menaquinone ⇌ 2 H(+) + nitrate + a menaquinol  (intracellular)
   Genes: MetaCyc_GHKA_8039_MONOMER or MetaCyc_GHKA_8040_MONOMER or MetaCyc_GHKA_8041_MONOMER or MetaCyc_GHKA_8042_MONOMER

550. MNXR63934_i, EC 1.3.5.3
   protoporphyrinogen(2-) + 3 a menaquinone ⇌ 3 a menaquinol + Protoporphyrin  (intracellular)

551. MNXR62049_i, EC 1.9.6.1
   nitrite + ferricytochrome ⇌ nitrate + ferrocytochrome  (intracellular)
   Genes: MetaCyc_GHKA_8039_MONOMER or MetaCyc_GHKA_8040_MONOMER or MetaCyc_GHKA_8041_MONOMER or MetaCyc_GHKA_8042_MONOMER

552. MNXR22505_i, EC 4.3.2.1
   L-canavanine + fumarate(2-) ⇌ canavaninosuccinate  (intracellular)
   Genes: MetaCyc_GHKA_2477_MONOMER

553. MNXR20784_i, EC 6.3.4.5
   H(+) + canavaninosuccinate + diphosphate(3-) + AMP ⇌ O-ureidohomoserine + ATP + L-aspartate(1-)  (intracellular)
   Genes: MetaCyc_GHKA_2478_MONOMER or MetaCyc_GHKA_6499_MONOMER or MetaCyc_GHKA_9260_MONOMER

554. MNXR23556_i, EC 2.1.3.-
   carbamoyl phosphate(2-) + L-canaline ⇌ O-ureidohomoserine + phosphate  (intracellular)
   Genes: MetaCyc_GHKA_3224_MONOMER or MetaCyc_GHKA_6116_MONOMER

555. MNXR36924_i, EC 3.4.13.21
   an L-amino acid + L-aspartate(1-) ⇌ a dipetide with aspartate at N-terminal + H2O  (intracellular)
   Genes: MetaCyc_GHKA_3690_MONOMER or MetaCyc_GHKA_4540_MONOMER or MetaCyc_GHKA_5548_MONOMER or MetaCyc_GHKA_9201_MONOMER

556. MNXR55084_i, EC 1.4.3.-, 1.4.3.16
   H(+) + succinate(2-) + Iminoaspartate ⇌ L-aspartate(1-) + fumarate(2-)  (intracellular)
   Genes: MetaCyc_GHKA_5998_MONOMER

557. MNXR62231_i
   2-Hydroxymuconate semialdehyde + CO(2) ⇌ H(+) + H(+) + 2-hydroxy-5-carboxymuconate-6-semialdehyde  (intracellular)

558. MNXR57132_i, EC 1.2.7.4
   H(+) + CO(2) + reduced ferredoxin ⇌ oxidized ferredoxin + H2O + carbon monoxide  (intracellular)

559. MNXR61853_i, EC 2.3.1.169
   CoA + a [methyl-Co(III) corrinoid Fe-S protein] + carbon monoxide ⇌ acetyl-CoA(4-) + a [Co(I) corrinoid Fe-S protein]  (intracellular)
   Genes: MetaCyc_GHKA_5881_MONOMER or MetaCyc_GHKA_6539_MONOMER

560. MNXR20546_i, EC 2.1.1.258
   5-methyltetrahydrofolate(2-) + a [Co(I) corrinoid Fe-S protein] ⇌ (6S)-5,6,7,8-tetrahydrofolate + a [methyl-Co(III) corrinoid Fe-S protein]  (intracellular)

561. R09093 (MNXR18591_i)
   (6R)-5,10-methylenetetrahydrofolate + H2O ⇌ formaldehyde + (6S)-5,6,7,8-tetrahydrofolate  (intracellular)

562. Bromochloromethane halidohydrolase (MNXR6753_i), EC 3.8.1.1
   H2O + bromochloromethane ⇌ 2 H(+) + Cl(-) + formaldehyde + bromide  (intracellular)
   Genes: MetaCyc_GHKA_5027_MONOMER or MetaCyc_GHKA_7282_MONOMER

563. MNXR62026_i, EC 2.1.2.9
   (6S)-5,6,7,8-tetrahydrofolate + N-formylmethionyl-tRNA(fMet) ⇌ 10-formyltetrahydrofolate(2-) + L-methionyl-tRNA(fMet)  (intracellular)
   Genes: MetaCyc_GHKA_2355_MONOMER or MetaCyc_GHKA_3181_MONOMER

564. MNXR62627_i, EC 2.3.1.16
   CoA + 3-oxohexanoyl-CoA ⇌ acetyl-CoA(4-) + butanoyl-CoA  (intracellular)
   Genes: MetaCyc_GHKA_5578_MONOMER or MetaCyc_GHKA_8732_MONOMER

565. MNXR22346_i, EC 3.1.2.-
   H2O + 3-[(3aS,4S,5R,7aS)-5-hydroxy-7a-methyl-1-oxo-octahydro-1H-inden-4-yl]-3-oxopropanoyl-CoA ⇌ H(+) + 3-[(3aS,4S,5R,7aS)-5-hydroxy-7a-methyl-1-oxo-octahydro-1H-indene-4-carboxylate + acetyl-CoA(4-)  (intracellular)

566. MNXR55229_i
   3 H(+) + acetyl-CoA(4-) + 3-hydroxyadipyl-CoA ⇌ CoA + 2-[(1R,6S)-1,6-dihydroxycyclohexa-2,4-dien-1-yl]acetyl-coA + 2 H2O  (intracellular)
   Genes: MetaCyc_GHKA_1674_MONOMER or MetaCyc_GHKA_3679_MONOMER or MetaCyc_GHKA_4601_MONOMER or MetaCyc_GHKA_6368_MONOMER or MetaCyc_GHKA_8232_MONOMER

567. MNXR63950_i, EC 2.3.1.16, 2.3.1.n11
   CoA + 3-oxo-5,6-dehydrosuberyl-CoA ⇌ acetyl-CoA(4-) + 2,3-dehydroadipyl-CoA  (intracellular)
   Genes: MetaCyc_GHKA_7345_MONOMER

568. MNXR63951_i, EC 4.2.1.17
   H2O + 2,3-dehydroadipyl-CoA ⇌ 3-hydroxyadipyl-CoA  (intracellular)
   Genes: MetaCyc_GHKA_1089_MONOMER or MetaCyc_GHKA_1674_MONOMER or MetaCyc_GHKA_1732_MONOMER or MetaCyc_GHKA_2637_MONOMER or MetaCyc_GHKA_3221_MONOMER or MetaCyc_GHKA_3679_MONOMER or MetaCyc_GHKA_4110_MONOMER or MetaCyc_GHKA_4601_MONOMER or MetaCyc_GHKA_4625_MONOMER or MetaCyc_GHKA_4899_MONOMER or MetaCyc_GHKA_6368_MONOMER or MetaCyc_GHKA_8232_MONOMER or MetaCyc_GHKA_8733_MONOMER or MetaCyc_GHKA_9921_MONOMER or MetaCyc_GHKA_9929_MONOMER

569. MNXR19372_i, EC 2.3.1.128
   CoA + a ribosomal protein-N-acetyl-L-alanine ⇌ acetyl-CoA(4-) + a ribosomal protein-L-alanine  (intracellular)
   Genes: MetaCyc_GHKA_6311_MONOMER or MetaCyc_GHKA_6552_MONOMER

570. MNXR62513_i
   3 H(+) + H2O + acetyl-CoA(4-) + 5 NADPH + 9 malonyl-CoA ⇌ 10 CoA + 9 CO(2) + 5 NADP(+) + 3,5,7,9,11,13,15,17,19-nonaoxoicosanoate  (intracellular)

571. MNXR21835_i
   3 H(+) + 3,5,7,9,11,13,15,17,19-nonaoxoicosanoate ⇌ CO(2) + 3 H2O + UWM6  (intracellular)

572. MNXR21836_i
   2 H2O + rabelomycin ⇌ dioxygen + UWM6  (intracellular)

573. MNXR37261_i, EC 1.14.13.83
   H2O + NAD(+) + precorrin-3B ⇌ H(+) + NADH(2-) + precorrin-3A(7-) + dioxygen  (intracellular)

574. MNXR23934_i, EC 1.3.1.9
   H(+) + NADH(2-) + a trans-octadec-2-enoyl-[acp] ⇌ a stearoyl-[acp] + NAD(+)  (intracellular)

575. RXN3O-5293
   a stearoyl-[acp] + NADP(+) ⇌ a trans-octadec-2-enoyl-[acp] + NADPH + H(+)  (intracellular)

576. MNXR63775_i, EC 3.1.2.14
   H2O + a stearoyl-[acp] ⇌ H(+) + stearate + holo-[acyl-carrier protein]  (intracellular)
   Genes: MetaCyc_GHKA_141_MONOMER or MetaCyc_GHKA_6108_MONOMER

577. MNXR37882_i, EC 2.3.1.41
   CO(2) + a 3-oxo-decanoyl-[acp] + holo-[acyl-carrier protein] ⇌ an octanoyl-[acp] + a malonyl-[acp]  (intracellular)

578. MNXR23950_i, EC 1.3.1.9
   H(+) + NADH(2-) + a trans oct-2-enoyl-[acp] ⇌ an octanoyl-[acp] + NAD(+)  (intracellular)

579. MNXR23869_i, EC 1.3.1.39
   H(+) + NADPH + a trans oct-2-enoyl-[acp] ⇌ NADP(+) + an octanoyl-[acp]  (intracellular)
   Genes: MetaCyc_GHKA_1735_MONOMER

580. MNXR63794_i, EC 2.3.1.41
   H(+) + an octanoyl-[acp] + malonyl-CoA ⇌ CoA + CO(2) + a 3-oxo-decanoyl-[acp]  (intracellular)
   Genes: MetaCyc_GHKA_321_MONOMER or MetaCyc_GHKA_524_MONOMER or MetaCyc_GHKA_981_MONOMER or MetaCyc_GHKA_1031_MONOMER or MetaCyc_GHKA_1947_MONOMER or MetaCyc_GHKA_1979_MONOMER or MetaCyc_GHKA_2212_MONOMER or MetaCyc_GHKA_2503_MONOMER or MetaCyc_GHKA_2611_MONOMER or MetaCyc_GHKA_2612_MONOMER or MetaCyc_GHKA_6438_MONOMER or MetaCyc_GHKA_6911_MONOMER or MetaCyc_GHKA_6912_MONOMER or MetaCyc_GHKA_7528_MONOMER or MetaCyc_GHKA_7530_MONOMER or MetaCyc_GHKA_9739_MONOMER